AGORA2 Staphylococcus aureus subsp aureus CIG1214: Citric acid cycle
Organism: Staphylococcus aureus subsp aureus CIG1214
22 reactions and 23 genes.

1. aconitase (half-reaction A, Citrate hydro-lyase), EC 4.2.1.3
   Citrate ⇌ cis-Aconitate + H2O  (cytosol)
   Genes: DH44_RS14110 and unknown gene

2. aconitase (half-reaction B, Isocitrate hydro-lyase), EC 4.2.1.3
   cis-Aconitate + H2O ⇌ Isocitrate  (cytosol)
   Genes: unknown gene and DH44_RS14110

3. isocitrate dehydrogenase NAD irreversible
   Isocitrate + NAD+ → 2-Oxoglutarate + CO2 + NADH  (cytosol)

4. 2-oxoglutarate synthase (rev), EC 1.2.7.3
   CO2 + Reduced ferredoxin + Succinyl-CoA ⇌ 2-Oxoglutarate + CoA + Oxidized ferredoxin + H+  (cytosol)
   Genes: DH44_RS13630 or DH44_RS13635

5. 2-oxoglutarate dehydrogenase, EC 1.2.4.2
   2-Oxoglutarate + H+ + Thiamine diphosphate → 3-Carboxy-1-hydroxypropyl-ThPP + CO2  (cytosol)
   Genes: 931435.3.2081_12.peg or 931435.3.2082_11.peg

6. 3-Carboxy-1-hydroxypropyl-ThPP:lipoamide, EC 1.2.4.2
   3-Carboxy-1-hydroxypropyl-ThPP + lipoamide ⇌ S-Succinyldihydrolipoamide + Thiamine diphosphate  (cytosol)
   Genes: 931435.3.2081_12.peg or 931435.3.2082_11.peg

7. Isocitrate Dehydrogenase (NADP), EC 1.1.1.42
   Isocitrate + NADP+ → 2-Oxoglutarate + CO2 + NADPH  (cytosol)
   Genes: 931435.3.2430_7.peg

8. Oxaloacetate synthase, reversible, EC 2.3.3.1, 2.3.3.3, 4.1.3.7
   Citrate + CoA + H+ ⇌ Acetyl-CoA + H2O + Oxaloacetate  (cytosol)
   Genes: 931435.3.2431.peg

9. Malate Dehydrogenase, EC 1.1.1.299, 1.1.1.37
   L-malate + NAD+ ⇌ H+ + NADH + Oxaloacetate  (cytosol)
   Genes: 931435.3.433_38.peg or 931435.3.783_38.peg

10. phosphoenolpyruvate carboxykinase, EC 4.1.1.49
   ATP + Oxaloacetate → ADP + CO2 + Phosphoenolpyruvate  (cytosol)
   Genes: 931435.3.2526_20.peg

11. succinate dehyrdogenase, EC 1.3.99.1
   FADH2 + Ubiquinone-8 ⇌ FAD + Ubiquinol-8  (cytosol)
   Genes: (DH44_RS12900 and DH44_RS12905) or DH44_RS12895

12. fumarate reductase, EC 1.3.99.1
   Fumarate + Ubiquinol-8 → Ubiquinone-8 + Succinate  (cytosol)

13. succinate dehydrogenase, EC 1.3.5.2
   FAD + Succinate ⇌ FADH2 + Fumarate  (cytosol)
   Genes: DH44_RS12900 and DH44_RS12905 and DH44_RS12895

14. Fumarase, EC 4.2.1.2
   Fumarate + H2O ⇌ L-malate  (cytosol)
   Genes: 931435.3.2593_36.peg

15. (S)-Malate:FAD oxidoreductase, irreversible
   FAD + L-malate → FADH2 + Oxaloacetate  (cytosol)
   Genes: DH44_RS06025 or DH44_RS04780

16. Malate dehydrogenase (ubiquinone 8 as acceptor), EC 1.1.5.4
   L-malate + Ubiquinone-8 → Oxaloacetate + Ubiquinol-8  (cytosol)
   Genes: 931435.3.203_40.peg

17. Malate dehydrogenase (menaquinone 8 as acceptor), EC 1.1.5.4
   L-malate + Menaquinone 8 → Menaquinol 8 + Oxaloacetate  (cytosol)
   Genes: 931435.3.203_40.peg

18. malic enzyme (NAD), EC 1.1.1.38
   L-malate + NAD+ → CO2 + NADH + Pyruvate  (cytosol)
   Genes: DH44_RS10875

19. succinate dehydrogenase (irreversible), EC 1.3.5.2
   Ubiquinone-8 + Succinate → Fumarate + Ubiquinol-8  (cytosol)
   Genes: 931435.3.1783_32.peg or 931435.3.1784_27.peg or 931435.3.1785_28.peg

20. succinate dehydrogenase (irreversible) (menaquinone8)
   Menaquinone 8 + Succinate → Fumarate + Menaquinol 8  (cytosol)
   Genes: 931435.3.1783_32.peg or 931435.3.1784_27.peg or 931435.3.1785_28.peg

21. succinyl-CoA synthetase (ADP-forming), EC 6.2.1.5
   ATP + CoA + Succinate ⇌ ADP + phosphate + Succinyl-CoA  (cytosol)
   Genes: 931435.3.1882_21.peg or 931435.3.1883_20.peg

22. succinyl-CoA:enzyme N6-(dihydrolipoyl)lysine S-succinyltransferase, irreversible
   dihydrolipoamide + Succinyl-CoA → S-Succinyldihydrolipoamide + CoA  (cytosol)
   Genes: 931435.3.2081_12.peg or 931435.3.2082_11.peg